Glycine, serine and threonine metabolism in Cucumis sativus
Subsystem of Cucumis_sativus_SEED_model (dengxiao01/model_contorl), a genome-scale metabolic model of Cucumis sativus. It holds 24 reactions and 29 genes.
The model file names no subsystems; reactions are grouped by the subsystem or pathway that their identifiers have in BiGG, VMH, KEGG or MetaCyc, so a group may be only a fragment of its pathway.

reaction | equation | compartment | EC | gene rule | PMID
Glycine:2-oxoglutarate aminotransferase | 2-Oxoglutarate + Glycine ⇌ L-Glutamate + Glyoxalate | stroma_0 | 2.6.1.4, 2.6.1.44 | (Cucsa.394480.1 or Cucsa.286410.1 or Cucsa.286390.1) or (Cucsa.394480.1 or Cucsa.130360.1 or Cucsa.286410.1 or Cucsa.286390.1 or Cucsa.123960.1 or Cucsa.055380.1 or Cucsa.176870.1 or Cucsa.201500.1) | -
3-Phosphoserine:2-oxoglutarate aminotransferase | 2-Oxoglutarate + phosphoserine ⇌ L-Glutamate + 3-Phosphonooxypyruvate | stroma_0 | 2.6.1.52 | Cucsa.323010.1 | -
3-Phospho-D-glycerate:NAD+ 2-oxidoreductase | NAD + 3-Phosphoglycerate ⇌ NADH + H+ + 3-Phosphonooxypyruvate | stroma_0 | 1.1.1.95 | Cucsa.192110.1 | -
Glycine:2-oxoglutarate aminotransferase | 2-Oxoglutarate + Glycine ⇌ L-Glutamate + Glyoxalate | mitochondria_0 | 2.6.1.4, 2.6.1.44 | Cucsa.394480.1 or Cucsa.130360.1 or Cucsa.286410.1 or Cucsa.286390.1 or Cucsa.123960.1 or Cucsa.055380.1 or Cucsa.176870.1 or Cucsa.201500.1 | -
ATP:L-aspartate 4-phosphotransferase | ATP + L-Aspartate ⇌ ADP + 4-Phospho-L-aspartate | stroma_0 | 2.7.2.4 | Cucsa.317690.1 or Cucsa.237260.1 | -
L-Aspartate-4-semialdehyde:NADP+ oxidoreductase (phosphorylating) | NADP + Phosphate + L-Aspartate4-semialdehyde ⇌ NADPH + H+ + 4-Phospho-L-aspartate | stroma_0 | 1.2.1.11 | Cucsa.392820.1 | -
O phospho L serine phosphohydrolase d0 | H2O + phosphoserine ⇌ Phosphate + L-Serine | stroma_0 | 3.1.3.3 | Cucsa.198240.1 | -
5,10-Methylenetetrahydrofolate:glycine hydroxymethyltransferase | H2O + Glycine + 5-10-Methylenetetrahydrofolate ⇌ L-Serine + Tetrahydrofolate | stroma_0 | 2.1.2.1 | Cucsa.103800.1 or Cucsa.032990.1 or Cucsa.194040.1 or Cucsa.160810.1 or Cucsa.064420.1 or Cucsa.179980.1 | -
L threonine acetaldehyde lyase glycine forming | L-Threonine ⇌ Glycine + Acetaldehyde | cytosol_0 | 4.1.2.5 | (Cucsa.291810.1 or Cucsa.132900.1 or Cucsa.291790.1) or (Cucsa.291810.1 or Cucsa.132900.1 or Cucsa.291790.1) | -
5,10-Methylenetetrahydrofolate:glycine hydroxymethyltransferase | H2O + Glycine + 5-10-Methylenetetrahydrofolate ⇌ L-Serine + Tetrahydrofolate | cytosol_0 | 2.1.2.1 | Cucsa.103800.1 or Cucsa.032990.1 or Cucsa.194040.1 or Cucsa.160810.1 or Cucsa.064420.1 or Cucsa.179980.1 | -
serine racemase | L-Serine ⇌ D-Serine | cytosol_0 | 5.1.1.10, 5.1.1.18 | unknown gene | -
D-serine ammonia-lyase | D-Serine → NH3 + Pyruvate | cytosol_0 | 4.3.1.18 | unknown gene | -
5,10-Methylenetetrahydrofolate:glycine hydroxymethyltransferase | H2O + Glycine + 5-10-Methylenetetrahydrofolate ⇌ L-Serine + Tetrahydrofolate | mitochondria_0 | 2.1.2.1 | Cucsa.103800.1 or Cucsa.032990.1 or Cucsa.194040.1 or Cucsa.160810.1 or Cucsa.064420.1 or Cucsa.179980.1 | -
D Glycerate NAD plus 2 oxidoreductase d0 | NAD + Glycerate ⇌ NADH + H+ + Hydroxypyruvate | stroma_0 | 1.1.1.26, 1.1.1.29, 1.1.1.81 | Cucsa.370490.1 | -
D Glycerate NAD plus 2 oxidoreductase x0 | NAD + Glycerate ⇌ NADH + H+ + Hydroxypyruvate | peroxisome_0 | 1.1.1.26, 1.1.1.29, 1.1.1.81 | Cucsa.370490.1 | -
L-Serine:glyoxylate aminotransferase | Glyoxalate + L-Serine ⇌ Glycine + Hydroxypyruvate | peroxisome_0 | 2.6.1.45 | Cucsa.055380.1 or Cucsa.123960.1 | -
Glycine:2-oxoglutarate aminotransferase | 2-Oxoglutarate + Glycine ⇌ L-Glutamate + Glyoxalate | peroxisome_0 | 2.6.1.4, 2.6.1.44 | (Cucsa.394480.1 or Cucsa.286410.1 or Cucsa.286390.1) or (Cucsa.394480.1 or Cucsa.130360.1 or Cucsa.286410.1 or Cucsa.286390.1 or Cucsa.123960.1 or Cucsa.055380.1 or Cucsa.176870.1 or Cucsa.201500.1) | -
ATP:(R)-glycerate 3-phosphotransferase | ATP + Glycerate → ADP + H+ + 3-Phosphoglycerate | stroma_0 | 2.7.1.31 | Cucsa.004500.1 | -
L-Homoserine:NAD+ oxidoreductase | NAD + L-Homoserine ⇌ NADH + H+ + L-Aspartate4-semialdehyde | stroma_0 | 1.1.1.3 | (Cucsa.317690.1 or Cucsa.237260.1) or Cucsa.237260.1 | -
L-Homoserine:NADP+ oxidoreductase | NADP + L-Homoserine ⇌ NADPH + H+ + L-Aspartate4-semialdehyde | stroma_0 | 1.1.1.3 | (Cucsa.317690.1 or Cucsa.237260.1) or Cucsa.237260.1 | -
L-Aspartate-4-semialdehyde:NADP+ oxidoreductase (phosphorylating) | NADP + Phosphate + L-Aspartate4-semialdehyde ⇌ NADPH + H+ + 4-Phospho-L-aspartate | cytosol_0 | 1.2.1.11 | Cucsa.392820.1 | -
homoserine kinase d0 | ATP + L-Homoserine → ADP + H+ + O-Phospho-L-homoserine | stroma_0 | 2.7.1.39 | Cucsa.099780.1 | -
O phospho L homoserine phosphate lyase adding waterL threonine forming d0 | H2O + O-Phospho-L-homoserine ⇌ Phosphate + L-Threonine | stroma_0 | 4.2.3.1, 4.2.99.2 | Cucsa.117200.1 or Cucsa.155480.1 | -
L threonine ammonia lyase 2 oxobutanoate forming d0 | L-Threonine → NH3 + 2-Oxobutyrate | stroma_0 | 4.3.1.19 | Cucsa.125000.1 | -